Biosynthesis of various plant secondary metabolites - Bacillus sp. R45
KEGG pathway bacx00999
Organism: Bacillus sp. R45 (Prokaryotes > Bacteria > Bacilli > Bacillus)
The steps and any description are KEGG's general ones. This genome's genes are matched to them by orthology.
Only part of this genome's gene assignments is listed here.
Class: Metabolism > Biosynthesis of other secondary metabolites

Reactions
- L-Methionine => S-Adenosyl-L-methionine. Orthophosphate + Diphosphate + S-Adenosyl-L-methionine <=> ATP + L-Methionine + H2O (R00177, EC 2.5.1.6). Catalysed by S-adenosylmethionine synthetase: metK (L3V45_14295).
